One subsystem of iCW773_gpr_uniprot (tibbdc/ecCGL1), a genome-scale metabolic model of Corynebacterium glutamicum ATCC 13032: 8 reactions and 6 genes.
The model file names no subsystems; reactions are grouped by the subsystem or pathway that their identifiers have in BiGG, VMH, KEGG or MetaCyc, so a group may be only a fragment of its pathway.

- two linked disacharide pentapeptide murein units (uncrosslinked, middle of chain) => D-Alanine + Two disacharide linked murein units, pentapeptide crosslinked tetrapeptide (A2pm->D-ala) (middle of chain) in the cytosol. murein crosslinking transpeptidase 1A:(A2pm->D-ala), encoded by CGL_RS14880 [Cgl2986].
- two linked disacharide pentapeptide murein units (uncrosslinked, middle of chain) => D-Alanyl-D-alanine + Two disacharide linked murein units, pentapeptide corsslinked tripeptide (A2pm->A2pm) (middle of chain) in the cytosol. murein crosslinking transpeptidase 1B:(A2pm->A2pm), encoded by CGL_RS14880 [Cgl2986].
- Three linked disacharide pentapeptide murein units (uncrosslinked, middle of chain) => 2 D-Alanine + Three disacharide linked murein units (pentapeptide crosslinked tetrapeptide (A2pm->D-ala) tetrapeptide corsslinked tetrapeptide (A2pm->D-ala)) (middle of chain) in the cytosol. murein crosslinking transpeptidase 1A:(A2pm->D-ala), encoded by CGL_RS14880 [Cgl2986].
- H2O + two linked disacharide pentapeptide murein units (uncrosslinked, middle of chain) => D-Alanine + two linked disacharide pentapeptide and tetrapeptide murein units (uncrosslinked, middle of chain) in the cytosol. murein D,D-carboxypeptidase (murein5p5p) (EC 3.4.16.4), encoded by Cgl0680 and Cgl2699.
- H2O + two linked disacharide pentapeptide and tetrapeptide murein units (uncrosslinked, middle of chain) => D-Alanine + two linked disacharide tetrapeptide murein units (uncrosslinked, middle of chain) in the cytosol. murein D,D-carboxypeptidase (murein5p4p) (EC 3.4.16.4), encoded by Cgl0680 and Cgl2699.
- H2O + two linked disacharide pentapeptide and tripeptide murein units (uncrosslinked, middle of chain) => D-Alanine + two linked disacharide tetrapeptide and tripeptide murein units (uncrosslinked, middle of chain) in the cytosol. murein D,D-carboxypeptidase (murein5p3p) (EC 3.4.16.4), encoded by Cgl0680 and Cgl2699.
- 2 Undecaprenyl-diphospho-N-acetylmuramoyl-(N-acetylglucosamine)-L-ala-D-glu-meso-2,6-diaminopimeloyl-D-ala-D-ala [cytosol] => 2 H+ [cytosol] + two linked disacharide pentapeptide murein units (uncrosslinked, middle of chain) [extracellular space] + 2 Undecaprenyl diphosphate [cytosol]. murein polymerizing transglycosylase, encoded by CGL_RS14880 [Cgl2986] or Cgl0325 or CGL_RS01705 [Cgl0327] or CGL_RS01815 [Cgl0349].
- two linked disacharide pentapeptide murein units (uncrosslinked, middle of chain) [extracellular space] + Undecaprenyl-diphospho-N-acetylmuramoyl-(N-acetylglucosamine)-L-ala-D-glu-meso-2,6-diaminopimeloyl-D-ala-D-ala [cytosol] => H+ [cytosol] + Three linked disacharide pentapeptide murein units (uncrosslinked, middle of chain) [extracellular space] + Undecaprenyl diphosphate [cytosol]. murein polymerizing transglycosylase 2 (three linked units), encoded by CGL_RS14880 [Cgl2986] or Cgl0325 or CGL_RS01705 [Cgl0327] or CGL_RS01815 [Cgl0349].

Genes: CGL_RS14880, Cgl0680, Cgl2699, Cgl0325, CGL_RS01705, CGL_RS01815

Subsystem: Murein Biosynthesis